KBase model GCF_000012965.1: Reactions with no subsystem (part 2 of 2)
Organism: Sulfurimonas denitrificans DSM 1251
199 reactions and 154 genes.

reaction | equation | compartment | EC | gene rule | PMID
rxn05400_c0: 11-methyl-dodecanoyl-ACP:malonyl-[acyl-carrier-protein] C-acyltransferase (decarboxylating) | Malonyl-acyl-carrierprotein- + 11-methyl-dodecanoyl-ACP → CO2 + ACP + 13-methyl-3-oxo-tetra-decanoyl-ACP | cytosol | 2.3.1.0 | SUDEN_RS08370 and SUDEN_RS09215 | -
rxn05401_c0: 13-methyl-3-oxo-tetra-decanoyl-ACP:NADP+ oxidoreductase | NADPH + H+ + 13-methyl-3-oxo-tetra-decanoyl-ACP ⇌ NADP + 13-methyl-3-hydroxy-tetra-decanoyl-ACP | cytosol | 1.1.1.0 | SUDEN_RS06430 and SUDEN_RS08390 | -
rxn05402_c0: 13-methyl-3-hydroxy-tetra-decanoyl-ACP hydro-lyase | 13-methyl-3-hydroxy-tetra-decanoyl-ACP → H2O + 13-methyl-trans-tetra-dec-2-enoyl-ACP | cytosol | 4.2.1.0 | - | -
rxn05443_c0: 13-methyl-trans-tetra-dec-2-enoyl-ACP:NAD+ oxidoreductase (A-specific) | NADH + H+ + 13-methyl-trans-tetra-dec-2-enoyl-ACP → NAD + 13-methyl-tetra-decanoyl-ACP | cytosol | 1.3.1.0 | SUDEN_RS09115 | -
rxn05404_c0: 13-methyl-tetra-decanoyl-ACP:malonyl-[acyl-carrier-protein] C-acyltransferase (decarboxylating) | Malonyl-acyl-carrierprotein- + 13-methyl-tetra-decanoyl-ACP → CO2 + ACP + 15-methyl-3-oxo-hexa-decanoyl-ACP | cytosol | 2.3.1.0 | SUDEN_RS08370 and SUDEN_RS09215 | -
rxn05405_c0: 15-methyl-3-oxo-hexa-decanoyl-ACP:NADP+ oxidoreductase | NADPH + H+ + 15-methyl-3-oxo-hexa-decanoyl-ACP ⇌ NADP + 15-methyl-3-hydroxy-hexa-decanoyl-ACP | cytosol | 1.1.1.0 | SUDEN_RS08390 and SUDEN_RS06430 | -
rxn05406_c0: 15-methyl-3-hydroxy-hexa-decanoyl-ACP hydro-lyase | 15-methyl-3-hydroxy-hexa-decanoyl-ACP → H2O + 15-methyl-trans-hexa-dec-2-enoyl-ACP | cytosol | 4.2.1.0 | - | -
rxn05444_c0: 15-methyl-trans-hexa-dec-2-enoyl-ACP:NAD+ oxidoreductase (A-specific) | NADH + H+ + 15-methyl-trans-hexa-dec-2-enoyl-ACP → NAD + 15-methyl-hexa-decanoyl-ACP | cytosol | 1.3.1.0 | SUDEN_RS09115 | -
rxn05410_c0: 4-methyl-3-oxo-pentanoyl-ACP:NADP+ oxidoreductase | NADPH + H+ + 4-methyl-3-oxo-pentanoyl-ACP ⇌ NADP + 4-methyl-3-hydroxy-pentanoyl-ACP | cytosol | 1.1.1.0 | SUDEN_RS06430 and SUDEN_RS08390 | -
rxn05360_c0: 4-methyl-3-oxo-hexanoyl-ACP:NADP+ oxidoreductase | NADPH + H+ + 4-methyl-3-oxo-hexanoyl-ACP ⇌ NADP + 4-methyl-3-hydroxy-hexanoyl-ACP | cytosol | 1.1.1.0 | SUDEN_RS08390 and SUDEN_RS06430 | -
rxn05361_c0: 4-methyl-3-hydroxy-hexanoyl-ACP hydro-lyase | 4-methyl-3-hydroxy-hexanoyl-ACP → H2O + 4-methyl-trans-hex-2-enoyl-ACP | cytosol | 4.2.1.0 | - | -
rxn05433_c0: 4-methyl-trans-hex-2-enoyl-ACP:NAD+ oxidoreductase (A-specific) | NADH + H+ + 4-methyl-trans-hex-2-enoyl-ACP → NAD + 4-methyl-hexanoyl-ACP | cytosol | 1.3.1.0 | SUDEN_RS09115 | -
rxn05363_c0: 4-methyl-hexanoyl-ACP:malonyl-[acyl-carrier-protein] C-acyltransferase (decarboxylating) | Malonyl-acyl-carrierprotein- + 4-methyl-hexanoyl-ACP → CO2 + ACP + 6-methyl-3-oxo-octanoyl-ACP | cytosol | 2.3.1.0 | SUDEN_RS08370 and SUDEN_RS09215 | -
rxn05364_c0: 6-methyl-3-oxo-octanoyl-ACP:NADP+ oxidoreductase | NADPH + H+ + 6-methyl-3-oxo-octanoyl-ACP ⇌ NADP + 6-methyl-3-hydroxy-octanoyl-ACP | cytosol | 1.1.1.0 | SUDEN_RS06430 and SUDEN_RS08390 | -
rxn05365_c0: 6-methyl-3-hydroxy-octanoyl-ACP hydro-lyase | 6-methyl-3-hydroxy-octanoyl-ACP → H2O + 6-methyl-trans-oct-2-enoyl-ACP | cytosol | 4.2.1.0 | - | -
rxn05434_c0: 6-methyl-trans-oct-2-enoyl-ACP:NAD+ oxidoreductase (A-specific) | NADH + H+ + 6-methyl-trans-oct-2-enoyl-ACP → NAD + 6-methyl-octanoyl-ACP | cytosol | 1.3.1.0 | SUDEN_RS09115 | -
rxn05367_c0: 6-methyl-octanoyl-ACP:malonyl-[acyl-carrier-protein] C-acyltransferase (decarboxylating) | Malonyl-acyl-carrierprotein- + 6-methyl-octanoyl-ACP → CO2 + ACP + 8-methyl-3-oxo-decanoyl-ACP | cytosol | 2.3.1.0 | SUDEN_RS08370 and SUDEN_RS09215 | -
rxn05368_c0: 8-methyl-3-oxo-decanoyl-ACP:NADP+ oxidoreductase | NADPH + H+ + 8-methyl-3-oxo-decanoyl-ACP ⇌ NADP + 8-methyl-3-hydroxy-decanoyl-ACP | cytosol | 1.1.1.0 | SUDEN_RS06430 and SUDEN_RS08390 | -
rxn05369_c0: 8-methyl-3-hydroxy-decanoyl-ACP hydro-lyase | 8-methyl-3-hydroxy-decanoyl-ACP → H2O + 8-methyl-trans-dec-2-enoyl-ACP | cytosol | 4.2.1.0 | - | -
rxn05435_c0: 8-methyl-trans-dec-2-enoyl-ACP:NAD+ oxidoreductase (A-specific) | NADH + H+ + 8-methyl-trans-dec-2-enoyl-ACP → NAD + 8-methyl-decanoyl-ACP | cytosol | 1.3.1.0 | SUDEN_RS09115 | -
rxn05371_c0: 8-methyl-decanoyl-ACP:malonyl-[acyl-carrier-protein] C-acyltransferase (decarboxylating) | Malonyl-acyl-carrierprotein- + 8-methyl-decanoyl-ACP → CO2 + ACP + 10-methyl-3-oxo-dodecanoyl-ACP | cytosol | 2.3.1.0 | SUDEN_RS08370 and SUDEN_RS09215 | -
rxn05372_c0: 10-methyl-3-oxo-dodecanoyl-ACP:NADP+ oxidoreductase | NADPH + H+ + 10-methyl-3-oxo-dodecanoyl-ACP ⇌ NADP + 10-methyl-3-hydroxy-dodecanoyl-ACP | cytosol | 1.1.1.0 | SUDEN_RS08390 and SUDEN_RS06430 | -
rxn05373_c0: 10-methyl-3-hydroxy-dodecanoyl-ACP hydro-lyase | 10-methyl-3-hydroxy-dodecanoyl-ACP → H2O + 10-methyl-trans-dodec-2-enoyl-ACP | cytosol | 4.2.1.0 | - | -
rxn05436_c0: 10-methyl-trans-dodec-2-enoyl-ACP:NAD+ oxidoreductase (A-specific) | NADH + H+ + 10-methyl-trans-dodec-2-enoyl-ACP → NAD + 10-methyl-dodecanoyl-ACP | cytosol | 1.3.1.0 | SUDEN_RS09115 | -
rxn05375_c0: 10-methyl-dodecanoyl-ACP:malonyl-[acyl-carrier-protein] C-acyltransferase (decarboxylating) | Malonyl-acyl-carrierprotein- + 10-methyl-dodecanoyl-ACP → CO2 + ACP + 12-methyl-3-oxo-tetra-decanoyl-ACP | cytosol | 2.3.1.0 | SUDEN_RS08370 and SUDEN_RS09215 | -
rxn05376_c0: 12-methyl-3-oxo-tetra-decanoyl-ACP:NADP+ oxidoreductase | NADPH + H+ + 12-methyl-3-oxo-tetra-decanoyl-ACP ⇌ NADP + 12-methyl-3-hydroxy-tetra-decanoyl-ACP | cytosol | 1.1.1.0 | SUDEN_RS08390 and SUDEN_RS06430 | -
rxn05377_c0: 12-methyl-3-hydroxy-tetra-decanoyl-ACP hydro-lyase | 12-methyl-3-hydroxy-tetra-decanoyl-ACP → H2O + 12-methyl-trans-tetra-dec-2-enoyl-ACP | cytosol | 4.2.1.0 | - | -
rxn05437_c0: 12-methyl-trans-tetra-dec-2-enoyl-ACP:NAD+ oxidoreductase (A-specific) | NADH + H+ + 12-methyl-trans-tetra-dec-2-enoyl-ACP → NAD + 12-methyl-tetra-decanoyl-ACP | cytosol | 1.3.1.0 | SUDEN_RS09115 | -
rxn05379_c0: 12-methyl-tetra-decanoyl-ACP:malonyl-[acyl-carrier-protein] C-acyltransferase (decarboxylating) | Malonyl-acyl-carrierprotein- + 12-methyl-tetra-decanoyl-ACP → CO2 + ACP + 14-methyl-3-oxo-hexa-decanoyl-ACP | cytosol | 2.3.1.0 | SUDEN_RS08370 and SUDEN_RS09215 | -
rxn05380_c0: 14-methyl-3-oxo-hexa-decanoyl-ACP:NADP+ oxidoreductase | NADPH + H+ + 14-methyl-3-oxo-hexa-decanoyl-ACP ⇌ NADP + 14-methyl-3-hydroxy-hexa-decanoyl-ACP | cytosol | 1.1.1.0 | SUDEN_RS06430 and SUDEN_RS08390 | -
rxn05381_c0: 14-methyl-3-hydroxy-hexa-decanoyl-ACP hydro-lyase | 14-methyl-3-hydroxy-hexa-decanoyl-ACP → H2O + 14-methyl-trans-hexa-dec-2-enoyl-ACP | cytosol | 4.2.1.0 | - | -
rxn05438_c0: 14-methyl-trans-hexa-dec-2-enoyl-ACP:NAD+ oxidoreductase (A-specific) | NADH + H+ + 14-methyl-trans-hexa-dec-2-enoyl-ACP → NAD + 14-methyl-hexa-decanoyl-ACP | cytosol | 1.3.1.0 | SUDEN_RS09115 | -
rxn13783_c0: DNA replication | → DNA replication | cytosol | - | SUDEN_RS07025 and SUDEN_RS00015 and SUDEN_RS00005 and SUDEN_RS01925 and SUDEN_RS00010 and SUDEN_RS00865 and SUDEN_RS03350 and SUDEN_RS00110 and SUDEN_RS08115 and SUDEN_RS04780 and SUDEN_RS08650 | -
rxn12637_c0: aminopeptidase | H2O + gly-asp-L ⇌ Glycine + L-Aspartate | cytosol | 3.4.13.18 | SUDEN_RS01590 or SUDEN_RS05875 or SUDEN_RS03235 | -
rxn12846_c0: Gly-Phe aminopeptidase | H2O + Gly-Phe ⇌ Glycine + L-Phenylalanine | cytosol | 3.4.11.2 | SUDEN_RS01590 or SUDEN_RS05875 or SUDEN_RS03235 | -
rxn12641_c0: aminopeptidase | H2O + L-alanylglycine ⇌ Glycine + L-Alanine | cytosol | 3.4.13.18 | SUDEN_RS01590 or SUDEN_RS05875 or SUDEN_RS03235 | -
rxn12847_c0: Gly-Try aminopeptidase | H2O + Gly-Tyr ⇌ Glycine + L-Tyrosine | cytosol | 3.4.11.2 | SUDEN_RS01590 or SUDEN_RS05875 or SUDEN_RS03235 | -
rxn12646_c0: aminopeptidase | H2O + Gly-Gln ⇌ Glycine + L-Glutamine | cytosol | 3.4.13.18 | SUDEN_RS01590 or SUDEN_RS05875 or SUDEN_RS03235 | -
rxn12844_c0: Gly-Cys aminopeptidase | H2O + Gly-Cys ⇌ Glycine + L-Cysteine | cytosol | 3.4.11.2 | SUDEN_RS01590 or SUDEN_RS05875 or SUDEN_RS03235 | -
rxn12634_c0: methionyl aminopeptidase | H2O + gly-glu-L ⇌ L-Glutamate + Glycine | cytosol | - | SUDEN_RS01590 or SUDEN_RS05875 or SUDEN_RS03235 | -
rxn01210_c0: 10-Formyltetrahydrofolate:L-glutamate ligase (ADP-forming) | ATP + L-Glutamate + 10-Formyltetrahydrofolate → ADP + Phosphate + H+ + 10-Formyl-THF-L-glutamate | cytosol | 6.3.2.12, 6.3.2.17 | SUDEN_RS08175 | -
rxn12640_c0: methionyl aminopeptidase | H2O + ala-L-glu-L ⇌ L-Glutamate + L-Alanine | cytosol | - | SUDEN_RS01590 or SUDEN_RS05875 or SUDEN_RS03235 | -
rxn02339_c0: 4-Hydroxy-L-glutamate:2-oxoglutarate aminotransferase | 2-Oxoglutarate + 4-Hydroxy-L-glutamate ⇌ L-Glutamate + 4-Hydroxy-2-oxoglutarate | cytosol | 2.6.1.23 | SUDEN_RS09890 and SUDEN_RS05945 | -
rxn12644_c0: methionyl aminopeptidase | H2O + ala-L-Thr-L ⇌ L-Alanine + L-Threonine | cytosol | - | SUDEN_RS01590 or SUDEN_RS05875 or SUDEN_RS03235 | -
rxn12639_c0: aminopeptidase | H2O + Ala-Gln ⇌ L-Alanine + L-Glutamine | cytosol | 3.4.13.18 | SUDEN_RS01590 or SUDEN_RS05875 or SUDEN_RS03235 | -
rxn12633_c0: aminopeptidase | H2O + ala-L-asp-L ⇌ L-Alanine + L-Aspartate | cytosol | 3.4.13.18 | SUDEN_RS01590 or SUDEN_RS05875 or SUDEN_RS03235 | -
rxn12642_c0: aminopeptidase | H2O + Ala-His ⇌ L-Alanine + L-Histidine | cytosol | 3.4.13.18 | SUDEN_RS01590 or SUDEN_RS05875 or SUDEN_RS03235 | -
rxn12636_c0: methionyl aminopeptidase | H2O + H+ + met-L-ala-L ⇌ L-Alanine + L-Methionine | cytosol | - | SUDEN_RS01590 or SUDEN_RS05875 or SUDEN_RS03235 | -
rxn12635_c0: aminopeptidase | H2O + Gly-Met ⇌ Glycine + L-Methionine | cytosol | 3.4.13.18 | SUDEN_RS01590 or SUDEN_RS05875 or SUDEN_RS03235 | -
rxn12845_c0: Gly-Leu aminopeptidase | H2O + Gly-Leu ⇌ Glycine + L-Leucine | cytosol | 3.4.11.2 | SUDEN_RS01590 or SUDEN_RS05875 or SUDEN_RS03235 | -
rxn12645_c0: methionyl aminopeptidase | H2O + gly-asn-L ⇌ Glycine + L-Asparagine | cytosol | - | SUDEN_RS01590 or SUDEN_RS05875 or SUDEN_RS03235 | -
rxn11944_c0: Methyltransferase | S-Adenosyl-homocysteine + H+ + 5-Methyltetrahydropteroyltri-L-glutamate ⇌ S-Adenosyl-L-methionine + Tetrahydropteroyltri-L-glutamate | cytosol | 2.1.1.- | SUDEN_RS04725 | -
rxn10060_c0: NAD kinase (dTTP) | NAD + TTP ⇌ NADP + H+ + dTDP | cytosol | 2.7.1.23 | SUDEN_RS05700 | -
rxn12638_c0: methionyl aminopeptidase | H2O + gly-pro-L → Glycine + L-Proline | cytosol | - | SUDEN_RS01590 or SUDEN_RS05875 or SUDEN_RS03235 | -
rxn05229_c0: NCAIR synthetase and NCAIR mutase | ATP + H2CO3 + AIR → ADP + Phosphate + H+ + 5'-Phosphoribosyl-4-carboxy-5-aminoimidazole | cytosol | - | SUDEN_RS09675 | -
rxn05450_c0: 14-methyl-trans-pentadec-2-enoyl-ACP:NAD+ oxidoreductase (A-specific) | NADH + H+ + 14-methyl-trans-pentadec-2-enoyl-ACP → NAD + 14-methyl-pentadecanoyl-ACP | cytosol | 1.3.1.0 | SUDEN_RS09115 | -
rxn09997_c0: 4-amino-5-hydroxymethyl-2-methylpyrimidine synthetase | H2O + AIR ⇌ 0.5 O2 + Phosphate + H+ + Glycolaldehyde + Toxopyrimidine | cytosol | - | SUDEN_RS07760 | -
rxn06673_c0: Acetyl-CoA:carbon-dioxide ligase (ADP-forming) | Acetyl-CoA + Carboxybiotin-carboxyl-carrier protein → Malonyl-CoA + Holo-[carboxylase] | cytosol | 6.4.1.2 | SUDEN_RS08365 and SUDEN_RS06145 | -
rxn05448_c0: 10-methyl-trans-undec-2-enoyl-ACP:NAD+ oxidoreductase (A-specific) | NADH + H+ + 10-methyl-trans-undec-2-enoyl-ACP → NAD + 10-methyl-undecanoyl-ACP | cytosol | 1.3.1.0 | SUDEN_RS09115 | -
rxn05425_c0: 10-methyl-undecanoyl-ACP:malonyl-[acyl-carrier-protein] C-acyltransferase (decarboxylating) | Malonyl-acyl-carrierprotein- + 10-methyl-undecanoyl-ACP → CO2 + ACP + 12-methyl-3-oxo-tridecanoyl-ACP | cytosol | 2.3.1.0 | SUDEN_RS08370 and SUDEN_RS09215 | -
rxn05426_c0: 12-methyl-3-oxo-tridecanoyl-ACP:NADP+ oxidoreductase | NADPH + H+ + 12-methyl-3-oxo-tridecanoyl-ACP ⇌ NADP + 12-methyl-3-hydroxy-tridecanoyl-ACP | cytosol | 1.1.1.0 | SUDEN_RS08390 and SUDEN_RS06430 | -
rxn05446_c0: 6-methyl-trans-hept-2-enoyl-ACP:NAD+ oxidoreductase (A-specific) | NADH + H+ + 6-methyl-trans-hept-2-enoyl-ACP → NAD + 6-methyl-heptanoyl-ACP | cytosol | 1.3.1.0 | SUDEN_RS09115 | -
rxn05417_c0: 6-methyl-heptanoyl-ACP:malonyl-[acyl-carrier-protein] C-acyltransferase (decarboxylating) | Malonyl-acyl-carrierprotein- + 6-methyl-heptanoyl-ACP → CO2 + ACP + 8-methyl-3-oxo-nonanoyl-ACP | cytosol | 2.3.1.0 | SUDEN_RS08370 and SUDEN_RS09215 | -
rxn05418_c0: 8-methyl-3-oxo-nonanoyl-ACP:NADP+ oxidoreductase | NADPH + H+ + 8-methyl-3-oxo-nonanoyl-ACP ⇌ NADP + 8-methyl-3-hydroxy-nonanoyl-ACP | cytosol | 1.1.1.0 | SUDEN_RS06430 and SUDEN_RS08390 | -
rxn09562_c0: guanylate kinase (GMP:dATP) | H+ + dATP + GMP ⇌ GDP + dADP | cytosol | - | SUDEN_RS09340 | -
rxn13784_c0: RNA transcription | → RNA transcription | cytosol | - | SUDEN_RS00025 and SUDEN_RS05800 and SUDEN_RS09100 and SUDEN_RS01695 and SUDEN_RS10505 and SUDEN_RS01855 and SUDEN_RS02365 and SUDEN_RS01850 and SUDEN_RS02725 | -
rxn00058_c0: Ferrocytochrome-c:oxygen oxidoreductase | O2 + 4 H+ + 4 Cytochrome c2+ ⇌ 2 H2O + 4 Cytochrome c3+ | cytosol | 1.7.2.1, 1.9.3.1 | SUDEN_RS00525 or SUDEN_RS00440 or SUDEN_RS00530 or SUDEN_RS00435 or SUDEN_RS00430 or SUDEN_RS00425 | -
rxn05735_c0: aldehyde dehydrogenase (aminoacetaldehyde, NAD) | H2O + NAD + Aminoacetaldehyde → NADH + Glycine + 2 H+ | cytosol | - | SUDEN_RS09855 | -
rxn12643_c0: aminopeptidase | H2O + Ala-Leu → L-Alanine + L-Leucine | cytosol | 3.4.13.18 | SUDEN_RS01590 or SUDEN_RS05875 or SUDEN_RS03235 | -
rxn13782_c0: Protein biosynthesis | → Protein biosynthesis | cytosol | - | SUDEN_RS05925 and SUDEN_RS04575 and SUDEN_RS01495 and SUDEN_RS09915 and SUDEN_RS09645 and SUDEN_RS01545 and SUDEN_RS07195 and SUDEN_RS02720 and SUDEN_RS01675 and SUDEN_RS07400 and SUDEN_RS10605 and SUDEN_RS01520 and SUDEN_RS02350 and SUDEN_RS01525 and SUDEN_RS01575 and SUDEN_RS01045 and SUDEN_RS09330 and SUDEN_RS01860 and SUDEN_RS01530 and SUDEN_RS00735 and SUDEN_RS01700 and SUDEN_RS01690 and SUDEN_RS09370 and SUDEN_RS01685 and SUDEN_RS06665 and SUDEN_RS01555 and SUDEN_RS01835 and SUDEN_RS00485 and SUDEN_RS08335 and SUDEN_RS01865 and SUDEN_RS01485 and SUDEN_RS01505 and SUDEN_RS09225 and SUDEN_RS07380 and SUDEN_RS09850 and SUDEN_RS04040 and SUDEN_RS04080 and SUDEN_RS00480 and SUDEN_RS01840 and SUDEN_RS03805 and SUDEN_RS04570 and SUDEN_RS05595 and SUDEN_RS01560 and SUDEN_RS05705 and SUDEN_RS00350 and SUDEN_RS02035 and SUDEN_RS08655 and SUDEN_RS06550 and SUDEN_RS01810 and SUDEN_RS08190 and SUDEN_RS05210 and SUDEN_RS01540 and SUDEN_RS01845 and SUDEN_RS03860 and SUDEN_RS08645 and SUDEN_RS01550 and SUDEN_RS06355 and SUDEN_RS06970 and SUDEN_RS01040 and SUDEN_RS01565 and SUDEN_RS09050 and SUDEN_RS02370 and SUDEN_RS01570 and SUDEN_RS01510 and SUDEN_RS01680 and SUDEN_RS01580 and SUDEN_RS07395 and SUDEN_RS01535 and SUDEN_RS01490 and SUDEN_RS01515 and SUDEN_RS03775 and SUDEN_RS08680 and SUDEN_RS01500 | -
rxn00137_c0: Adenosine 3',5'-bisphosphate 3'-phosphohydrolase | H2O + Adenosine 3-5-bisphosphate → Phosphate + AMP | cytosol | 3.1.3.7 | SUDEN_RS03380 | -
rxn02187_c0: 2-Acetolactate methylmutase | ALCTT ⇌ 2-Oxo-3-hydroxyisovalerate | cytosol | 5.4.99.3 | SUDEN_RS02820 | -
rxn05460_c0: 3-Oxooctodecanoyl-ACP:malonyl-[acyl-carrier-protein] C-acyltransferase (decarboxylating) | hexadecanoyl-acp + Malonyl-acyl-carrierprotein- → CO2 + ACP + 3-Oxooctodecanoyl-ACP | cytosol | 2.3.1.0 | SUDEN_RS08370 and SUDEN_RS09215 | -
rxn05461_c0: 3-Hydroxyoctodecanoyl-ACP:NADP+ oxidoreductase | NADPH + H+ + 3-Oxooctodecanoyl-ACP ⇌ NADP + 3-Hydroxyoctodecanoyl-ACP | cytosol | 1.1.1.0 | SUDEN_RS06430 and SUDEN_RS08390 | -
rxn04132_c0: rxn04132 | H2O + 5-Hydroxyisourate → CO2 + H+ + (R)-Allantoin | cytosol | - | - | -
rxn00559_c0: D-mannose-6-phosphate aldose-ketose-isomerase | D-mannose-6-phosphate ⇌ D-fructose-6-phosphate | cytosol | 5.3.1.8 | SUDEN_RS09030 | -
rxn00558_c0: D-glucose-6-phosphate aldose-ketose-isomerase | D-glucose-6-phosphate ⇌ D-fructose-6-phosphate | cytosol | 5.3.1.9 | SUDEN_RS07690 | -
rxn05445_c0: 4-methyl-trans-pent-2-enoyl-ACP:NAD+ oxidoreductase (A-specific) | NADH + H+ + 4-methyl-trans-pent-2-enoyl-ACP → NAD + 4-methyl-pentanoyl-ACP | cytosol | 1.3.1.0 | SUDEN_RS09115 | -
rxn05413_c0: 4-methyl-pentanoyl-ACP:malonyl-[acyl-carrier-protein] C-acyltransferase (decarboxylating) | Malonyl-acyl-carrierprotein- + 4-methyl-pentanoyl-ACP → CO2 + ACP + 6-methyl-3-oxo-heptanoyl-ACP | cytosol | 2.3.1.0 | SUDEN_RS08370 and SUDEN_RS09215 | -
rxn05414_c0: 6-methyl-3-oxo-heptanoyl-ACP:NADP+ oxidoreductase | NADPH + H+ + 6-methyl-3-oxo-heptanoyl-ACP ⇌ NADP + 6-methyl-3-hydroxy-heptanoyl-ACP | cytosol | 1.1.1.0 | SUDEN_RS08390 and SUDEN_RS06430 | -
rxn05449_c0: 12-methyl-trans-tridec-2-enoyl-ACP:NAD+ oxidoreductase (A-specific) | NADH + H+ + 12-methyl-trans-tridec-2-enoyl-ACP → NAD + 12-methyl-tridecanoyl-ACP | cytosol | 1.3.1.0 | SUDEN_RS09115 | -
rxn05429_c0: 12-methyl-tridecanoyl-ACP:malonyl-[acyl-carrier-protein] C-acyltransferase (decarboxylating) | Malonyl-acyl-carrierprotein- + 12-methyl-tridecanoyl-ACP → CO2 + ACP + 14-methyl-3-oxo-pentadecanoyl-ACP | cytosol | 2.3.1.0 | SUDEN_RS08370 and SUDEN_RS09215 | -
rxn05430_c0: 14-methyl-3-oxo-pentadecanoyl-ACP:NADP+ oxidoreductase | NADPH + H+ + 14-methyl-3-oxo-pentadecanoyl-ACP ⇌ NADP + 14-methyl-3-hydroxy-pentadecanoyl-ACP | cytosol | 1.1.1.0 | SUDEN_RS08390 and SUDEN_RS06430 | -
rxn00743_c0: Glycerone phosphate phosphohydrolase (alkaline optimum) | H2O + Glycerone-phosphate → Phosphate + Glycerone | cytosol | 3.1.3.1, 3.1.3.2 | SUDEN_RS06290 | -
rxn10202_c0: glycerol-3-phosphate: acyl-coa acyltransferase (16:0) | H+ + Glycerol-3-phosphate + Palmitoyl-CoA → CoA + 1-hexadecanoyl-sn-glycerol 3-phosphate | cytosol | 2.3.1.15 | SUDEN_RS03490 and SUDEN_RS09220 | -
rxn10211_c0: palmitoyl-1-acylglycerol-3-phosphate O-acyltransferase | Palmitoyl-CoA + 1-hexadecanoyl-sn-glycerol 3-phosphate → CoA + 1,2-dihexadecanoyl-sn-glycerol 3-phosphate | cytosol | 2.3.1.51 | SUDEN_RS06455 and SUDEN_RS01610 and SUDEN_RS02545 | -
rxn05447_c0: 8-methyl-trans-non-2-enoyl-ACP:NAD+ oxidoreductase (A-specific) | NADH + H+ + 8-methyl-trans-non-2-enoyl-ACP → NAD + 8-methyl-nonanoyl-ACP | cytosol | 1.3.1.0 | SUDEN_RS09115 | -
rxn05421_c0: 8-methyl-nonanoyl-ACP:malonyl-[acyl-carrier-protein] C-acyltransferase (decarboxylating) | Malonyl-acyl-carrierprotein- + 8-methyl-nonanoyl-ACP → CO2 + ACP + 10-methyl-3-oxo-undecanoyl-ACP | cytosol | 2.3.1.0 | SUDEN_RS08370 and SUDEN_RS09215 | -
rxn05422_c0: 10-methyl-3-oxo-undecanoyl-ACP:NADP+ oxidoreductase | NADPH + H+ + 10-methyl-3-oxo-undecanoyl-ACP ⇌ NADP + 10-methyl-3-hydroxy-undecanoyl-ACP | cytosol | 1.1.1.0 | SUDEN_RS06430 and SUDEN_RS08390 | -
rxn04133_c0: rxn04133 | H2O + 5-Hydroxyisourate → CO2 + H+ + Allantoin | cytosol | - | - | -
rxn11937_c0: Nitrogen:(NAD) oxidoreductase (N2O-forming) | NADH + H+ + Nitrous oxide → H2O + NAD + N2 | cytosol | 1.7.99.6 | SUDEN_RS09210 and SUDEN_RS06790 | -
rxn00231_c0: Acetamide amidohydrolase | H2O + Acetamide → NH3 + Acetate | cytosol | 3.5.1.4 | SUDEN_RS03145 and SUDEN_RS00070 | -
rxn06526_c0: protein-dithiol:NADP+ oxidoreductase | NADP + Protein dithiol ⇌ NADPH + H+ + Protein disulfide | cytosol | 1.8.1.8 | SUDEN_RS04715 | -
rxn00950_c0: Cystathionine L-homocysteine-lyase (deaminating) | H2O + Cystathionine → NH3 + Pyruvate + Homocysteine | cytosol | 4.4.1.8 | SUDEN_RS02515 | -
rxn05938_c0: pyruvate ferredoxin oxidoreductase | CO2 + Acetyl-CoA + H+ + Reducedferredoxin ⇌ CoA + Pyruvate + Oxidizedferredoxin | cytosol | 1.2.7.1 | SUDEN_RS00500 or SUDEN_RS00515 or SUDEN_RS00510 or SUDEN_RS00505 | -
rxn02185_c0: 2-Acetolactate pyruvate-lyase (carboxylating) | TPP + ALCTT ⇌ Pyruvate + 2-Hydroxyethyl-ThPP | cytosol | 2.2.1.6 | SUDEN_RS05980 and SUDEN_RS05975 | -
rxn03194_c0: (S)-2-Aceto-2-hydroxybutanoate pyruvate-lyase (carboxylating) | 2-Oxobutyrate + 2-Hydroxyethyl-ThPP ⇌ TPP + 2-Aceto-2-hydroxybutanoate | cytosol | 2.2.1.6 | SUDEN_RS05980 and SUDEN_RS05975 | -
rxn05902_c0: sulphite reductase | 3 H2O + H2S + 3 Oxidizedferredoxin ⇌ 6 H+ + Sulfite + 3 Reducedferredoxin | cytosol | 1.8.7.1 | SUDEN_RS00805 | -
rxn05464_c0: trans-Octodec-2-enoyl-ACP:NAD+ oxidoreductase (A-specific) | NADH + H+ + trans-Octodec-2-enoyl-ACP → NAD + Octodecanoyl-ACP | cytosol | 1.3.1.0 | SUDEN_RS09115 | -
rxn00125_c0: S-Adenosyl-L-methionine hydrolase | H+ + 5-Methylthioadenosine + L-Homoserine → H2O + S-Adenosyl-L-methionine | cytosol | 3.3.1.2 | - | -
rxn12239_c0: 4-hydroxy-benzyl-alcohol dehydrogenase | NAD + 4-Hydroxy-benzylalcohol → NADH + H+ + p-Hydroxybenzaldehyde | cytosol | - | - | -
rxn04675_c0: menaquinone biosynthesis protein-related | 2-Oxoglutarate + H+ + Isochorismate → CO2 + Pyruvate + SHCHC | cytosol | 2.5.1.64, 4.1.1.71, 4.1.3.- | - | -
rxn12008_c0: rxn12008 | Isopentenyldiphosphate + all-trans-Heptaprenyl diphosphate → PPi + H+ + Farnesylfarnesylgeraniol | cytosol | 2.5.1.- | - | -
rxn12224_c0: 2-octaprenyl-6-methoxyphenol hydroxylase | O2 + 2-Octaprenyl-6-methoxyphenol → H2O + 2-Octaprenyl-6-methoxy-1,4-benzoquinone | cytosol | - | - | -
rxn12225_c0: 2-octaprenylphenol hydroxylase | O2 + 2 2-Octaprenylphenol → 2 2-Octaprenyl-6-hydroxyphenol | cytosol | - | - | -
rxn07438_c0: peptide-methionine:thioredoxin-disulfide S-oxidoreductase | H2O + trdox + Peptide-L-methionine ⇌ trdrd + Peptide-L-methionine (R)-S-oxide | cytosol | 1.8.4.12 | SUDEN_RS00060 | -
rxn09296_c0: hydrogen peroxide reductase (thioredoxin) | H2O2 + trdrd → 2 H2O + trdox | cytosol | 1.11.1.- | SUDEN_RS09695 and SUDEN_RS10905 | -